Bisphenol degradation in Xylella fastidiosa (strain Temecula1 / ATCC 700964)
Subsystem of Path2Models BMID000000141056, a genome-scale metabolic model of Xylella fastidiosa (strain Temecula1 / ATCC 700964). It holds 5 reactions and 3 genes.
The model assigns no subsystems; reactions are grouped by the KEGG pathway of their KEGG reaction, so a group may be only a fragment of its pathway. Arrows are two-way because the pipeline did not curate directions.

1. R06883, EC 1.14.-.-
   H2O + 1,2-bis(4-hydroxyphenyl)propan-2-ol + NAD(+) <-> H(+) + NADH(2-) + bisphenol A + dioxygen  (intracellular)
   Genes: PD1688 or PD1704
   KEGG R06883

2. R06888, EC 1.14.-.-
   H2O + 2,3-Bis(4-hydroxyphenyl)-1,2-propanediol + NAD(+) <-> H(+) + NADH(2-) + 2,2-bis(4-hydroxyphenyl)-1-propanol + dioxygen  (intracellular)
   Genes: PD1688 or PD1704
   KEGG R06888

3. R09102, EC 1.14.-.-
   Bis(4-hydroxyphenyl)methane <-> Bis(4-hydroxyphenyl)methanol  (intracellular)
   Genes: PD1688 or PD1704
   KEGG R09102

4. R09104, EC 1.14.-.-
   4,4'-Dihydroxybenzophenone <-> 4-Hydroxyphenyl-4-hydroxybenzoate  (intracellular)
   Genes: PD1688 or PD1704
   KEGG R09104

5. R09105, EC 3.1.1.-
   H(+) + 4-hydroxybenzoate + hydroquinone <-> 4-Hydroxyphenyl-4-hydroxybenzoate + H2O  (intracellular)
   Genes: PD0519
   KEGG R09105

Genes: PD1688, PD1704, PD0519